MAG9 (Sahak212/metabolic_models): L-glutamate degradation II
Organism: an organism or community that the file does not name
7 reactions and 3 genes.

1. L-Aspartate:2-oxoglutarate aminotransferase, EC 2.6.1.1
   2-Oxoglutarate + L-Aspartate <=> L-Glutamate + Oxaloacetate  (cytosol)
   Genes: contig_201_pilon_pilon_842858_841803

2. L-Phenylalanine:2-oxoglutarate aminotransferase, EC 2.6.1.57
   2-Oxoglutarate + L-Phenylalanine <=> L-Glutamate + Phenylpyruvate  (cytosol)
   Genes: contig_201_pilon_pilon_538104_539264 or contig_201_pilon_pilon_842858_841803

3. L-Tyrosine:2-oxoglutarate aminotransferase, EC 2.6.1.57
   2-Oxoglutarate + L-Tyrosine <=> L-Glutamate + p-hydroxyphenylpyruvate  (cytosol)
   Genes: contig_201_pilon_pilon_538104_539264 or contig_201_pilon_pilon_842858_841803

4. L-Cysteine:2-oxoglutarate aminotransferase, EC 2.6.1.1
   2-Oxoglutarate + L-Cysteine <=> L-Glutamate + Mercaptopyruvate  (cytosol)
   Genes: contig_201_pilon_pilon_842858_841803 or contig_64_pilon_pilon_422896_421739

5. L-Cysteate:2-oxoglutarate aminotransferase, EC 2.6.1.1
   2-Oxoglutarate + L-Cysteate <=> L-Glutamate + 3-Sulfopyruvate  (cytosol)
   Genes: contig_201_pilon_pilon_842858_841803

6. 3-Sulfino-L-alanine:2-oxoglutarate aminotransferase, EC 2.6.1.1
   2-Oxoglutarate + 3-Sulfinoalanine <=> L-Glutamate + 3-Sulfinopyruvate  (cytosol)
   Genes: contig_201_pilon_pilon_842858_841803

7. L-erythro-4-Hydroxyglutamate:2-oxoglutarate aminotransferase, EC 2.6.1.1
   2-Oxoglutarate + (2S,4R)-2-amino-4-hydroxypentanedioate <=> L-Glutamate + (2R)-2-hydroxy-4-oxopentanedioate  (cytosol)
   Genes: contig_201_pilon_pilon_842858_841803

Genes: contig_201_pilon_pilon_842858_841803, contig_201_pilon_pilon_538104_539264, contig_64_pilon_pilon_422896_421739